A KEGG organism pathway
Organism: Singulisphaera photorubra (Prokaryotes > Bacteria > Planctomycetota > Singulisphaera)
Derived from the reference map by orthology, which does not show that the pathway is active here.
Only part of this genome's gene assignments is listed here.

Reaction sequence 1 (genes listed for only part of it)
Step 1: Pyruvate => (S)-2-Acetolactate. (S)-2-Acetolactate + CO2 <=> 2 Pyruvate (R00226, EC 2.2.1.6). Catalysed by acetolactate synthase I/III small subunit: ilvN (V5E97_12475).
Step 2: (S)-2-Acetolactate <=> 3-Hydroxy-3-methyl-2-oxobutanoic acid (R05071, EC 1.1.1.86). Catalysed by ketol-acid reductoisomerase: ilvC (V5E97_12470).
Step 3: 3-Hydroxy-3-methyl-2-oxobutanoic acid => (R)-2,3-Dihydroxy-3-methylbutanoate. (R)-2,3-Dihydroxy-3-methylbutanoate + NADP+ <=> 3-Hydroxy-3-methyl-2-oxobutanoic acid + NADPH + H+ (R04440, EC 1.1.1.86). Catalysed by ketol-acid reductoisomerase: ilvC.
  Alternative to steps 2-3: (S)-2-Acetolactate => (R)-2,3-Dihydroxy-3-methylbutanoate. (R)-2,3-Dihydroxy-3-methylbutanoate + NADP+ <=> (S)-2-Acetolactate + NADPH + H+ (R04439, EC 1.1.1.86). Catalysed by ketol-acid reductoisomerase: ilvC.
Step 4: (R)-2,3-Dihydroxy-3-methylbutanoate => 3-Methyl-2-oxobutanoic acid. (R)-2,3-Dihydroxy-3-methylbutanoate <=> 3-Methyl-2-oxobutanoic acid + H2O (R04441, EC 4.2.1.9). Catalysed by dihydroxy-acid dehydratase: ilvD (V5E97_18675).
Step 5: 3-Methyl-2-oxobutanoic acid <=> L-Valine. Reaction R01214.
Step 6: New starting compound: 2-Oxobutanoate => (S)-2-Aceto-2-hydroxybutanoate. Pyruvate + 2-Oxobutanoate <=> (S)-2-Aceto-2-hydroxybutanoate + CO2 (R08648, EC 2.2.1.6). Catalysed by acetolactate synthase I/III small subunit: ilvN.
Step 7: (S)-2-Aceto-2-hydroxybutanoate <=> (R)-3-Hydroxy-3-methyl-2-oxopentanoate (R05069, EC 1.1.1.86). Catalysed by ketol-acid reductoisomerase: ilvC.
Step 8: (R)-3-Hydroxy-3-methyl-2-oxopentanoate => (R)-2,3-Dihydroxy-3-methylpentanoate. (R)-2,3-Dihydroxy-3-methylpentanoate + NADP+ <=> (R)-3-Hydroxy-3-methyl-2-oxopentanoate + NADPH + H+ (R05068, EC 1.1.1.86). Catalysed by ketol-acid reductoisomerase: ilvC.
Step 9: (R)-2,3-Dihydroxy-3-methylpentanoate => (S)-3-Methyl-2-oxopentanoic acid. (R)-2,3-Dihydroxy-3-methylpentanoate <=> (S)-3-Methyl-2-oxopentanoic acid + H2O (R05070, EC 4.2.1.9). Catalysed by dihydroxy-acid dehydratase: ilvD.
Step 10: (S)-3-Methyl-2-oxopentanoic acid <=> L-Isoleucine. Reaction R02199.

Reaction sequence 2 (genes listed for only part of it)
Step 1: 3-Methyl-2-oxobutanoic acid + Acetyl-CoA => alpha-Isopropylmalate. Reaction R01213.
Step 2: alpha-Isopropylmalate => (2R,3S)-3-Isopropylmalate. alpha-Isopropylmalate <=> 2-Isopropylmaleate + H2O (R03968, EC 4.2.1.33). Catalysed by 3-isopropylmalate/(R)-2-methylmalate dehydratase large subunit: leuC (V5E97_26265); 3-isopropylmalate/(R)-2-methylmalate dehydratase small subunit: leuD (V5E97_26270). Then: (2R,3S)-3-Isopropylmalate <=> 2-Isopropylmaleate + H2O (R04001, EC 4.2.1.33). Catalysed by 3-isopropylmalate/(R)-2-methylmalate dehydratase large subunit: leuC; 3-isopropylmalate/(R)-2-methylmalate dehydratase small subunit: leuD.
Step 3: (2R,3S)-3-Isopropylmalate => 4-Methyl-2-oxopentanoate. Reaction R04426 then R01652.

Further reactions
  N-Acetyl-L-glutamate => N-Acetyl-L-glutamate 5-phosphate. ATP + N-Acetyl-L-glutamate <=> ADP + N-Acetyl-L-glutamate 5-phosphate (R02649, EC 2.7.2.8). Catalysed by acetylglutamate kinase: argB (V5E97_32580).
  N-Acetyl-L-glutamate 5-phosphate => N-Acetyl-L-glutamate 5-semialdehyde. N-Acetyl-L-glutamate 5-semialdehyde + Orthophosphate + NADP+ <=> N-Acetyl-L-glutamate 5-phosphate + NADPH + H+ (R03443, EC 1.2.1.38). Catalysed by N-acetyl-gamma-glutamyl-phosphate reductase: argC (V5E97_14565).
  (R)-2-Methylmalate => 2-Methylmaleate. (R)-2-Methylmalate <=> 2-Methylmaleate + H2O (R03896, EC 4.2.1.35). Catalysed by 3-isopropylmalate/(R)-2-methylmalate dehydratase large subunit: leuC; 3-isopropylmalate/(R)-2-methylmalate dehydratase small subunit: leuD.
  2-Methylmaleate => D-erythro-3-Methylmalate. 2-Methylmaleate + H2O <=> D-erythro-3-Methylmalate (R03898, EC 4.2.1.35). Catalysed by 3-isopropylmalate/(R)-2-methylmalate dehydratase large subunit: leuC; 3-isopropylmalate/(R)-2-methylmalate dehydratase small subunit: leuD.
  L-Aspartate => 4-Phospho-L-aspartate. ATP + L-Aspartate <=> ADP + 4-Phospho-L-aspartate (R00480, EC 2.7.2.4). Catalysed by aspartate kinase: V5E97_17500.
  2-Oxoglutarate => Succinyl-CoA. 2-Oxoglutarate + CoA + NAD+ <=> Succinyl-CoA + CO2 + NADH + H+ (R08549, EC 1.2.1.105). Catalysed by dihydrolipoyl dehydrogenase: lpdA (V5E97_20480), lpdA (V5E97_20540); 2-oxoglutarate dehydrogenase E2 component (dihydrolipoamide succinyltransferase): odhB (V5E97_20475).
  2-Oxoadipate => Glutaryl-CoA. 2-Oxoadipate + CoA + NAD+ <=> Glutaryl-CoA + CO2 + NADH + H+ (R01933, EC 1.2.1.-). Catalysed by dihydrolipoyl dehydrogenase: lpdA; 2-oxoglutarate dehydrogenase E2 component (dihydrolipoamide succinyltransferase): odhB.
  Pyruvate => Acetyl-CoA. Pyruvate + CoA + NAD+ <=> Acetyl-CoA + CO2 + NADH + H+ (R00209, EC 1.2.1.104). Catalysed by pyruvate dehydrogenase E1 component subunit alpha: pdhA (V5E97_20555); dihydrolipoyl dehydrogenase: lpdA.
  3-Methyl-2-oxobutanoic acid => 2-Methylpropanoyl-CoA. 3-Methyl-2-oxobutanoic acid + CoA + NAD+ <=> 2-Methylpropanoyl-CoA + CO2 + NADH + H+ (R01210, EC 1.2.1.25). Catalysed by dihydrolipoyl dehydrogenase: lpdA.
  (S)-3-Methyl-2-oxopentanoic acid => (S)-2-Methylbutanoyl-CoA. (S)-3-Methyl-2-oxopentanoic acid + CoA + NAD+ <=> (S)-2-Methylbutanoyl-CoA + CO2 + NADH + H+ (R03171, EC 1.2.1.25). Catalysed by dihydrolipoyl dehydrogenase: lpdA.
  alpha-Isopropylmalate => (2R,3S)-3-Isopropylmalate. (2R,3S)-3-Isopropylmalate <=> alpha-Isopropylmalate (R10170, EC 4.2.1.33). Catalysed by 3-isopropylmalate/(R)-2-methylmalate dehydratase large subunit: leuC; 3-isopropylmalate/(R)-2-methylmalate dehydratase small subunit: leuD.
  4-Methyl-2-oxopentanoate => 3-Methylbutanoyl-CoA. 4-Methyl-2-oxopentanoate + CoA + NAD+ <=> 3-Methylbutanoyl-CoA + CO2 + NADH + H+ (R01651, EC 1.2.1.25). Catalysed by dihydrolipoyl dehydrogenase: lpdA.
  2-(2'-Methylthio)ethylmalic acid <=> 3-(2'-Methylthio)ethylmalic acid (R08620, EC 4.2.1.170). Catalysed by 3-isopropylmalate/(R)-2-methylmalate dehydratase large subunit: leuC.
  2-(3'-Methylthio)propylmalic acid <=> 3-(3'-Methylthio)propylmalic acid (R08624, EC 4.2.1.170). Catalysed by 3-isopropylmalate/(R)-2-methylmalate dehydratase large subunit: leuC.
  2-(4'-Methylthio)butylmalic acid <=> 3-(4'-Methylthio)butylmalic acid (R08628, EC 4.2.1.170). Catalysed by 3-isopropylmalate/(R)-2-methylmalate dehydratase large subunit: leuC.
  2-(5'-Methylthio)pentylmalic acid <=> 3-(5'-Methylthio)pentylmalic acid (R08634, EC 4.2.1.170). Catalysed by 3-isopropylmalate/(R)-2-methylmalate dehydratase large subunit: leuC.
  2-(6'-Methylthio)hexylmalic acid <=> 3-(6'-Methylthio)hexylmalic acid (R08641, EC 4.2.1.170). Catalysed by 3-isopropylmalate/(R)-2-methylmalate dehydratase large subunit: leuC.
  2-(7'-Methylthio)heptylmalic acid <=> 3-(7'-Methylthio)heptylmalic acid (R08645, EC 4.2.1.170). Catalysed by 3-isopropylmalate/(R)-2-methylmalate dehydratase large subunit: leuC.

Name of this pathway: 2-Oxocarboxylic acid metabolism - Singulisphaera photorubra
KEGG pathway sing01210
Class: Pathway map

Modules complete in this genome
  Valine/isoleucine biosynthesis, pyruvate => valine / 2-oxobutanoate => isoleucine (M00019)
  Citrate cycle, second carbon oxidation, 2-oxoglutarate => oxaloacetate (M00011)
  Leucine biosynthesis, 2-oxoisovalerate => 2-oxoisocaproate (M00432)
